Glyoxylate and dicarboxylate metabolism in Helicobacter pylori oki828
Subsystem of 1382926.3 (emmamglass/Bacterial_Pathogens_GENRE_Database), a genome-scale metabolic model of Helicobacter pylori oki828. It holds 6 reactions and 11 genes.
The model file names no subsystems; reactions are grouped by the subsystem or pathway that their identifiers have in BiGG, VMH, KEGG or MetaCyc, so a group may be only a fragment of its pathway.
Identifiers like dao:Desac_0637 are KEGG genes, often of other species, which seem to stand in for this genome's matching genes.

1. (S)-2-Hydroxy-Acid Oxidase, EC 1.1.3.15
   O2 + Glycolate → H2O2 + Glyoxalate  (cytosol)
   Genes: dao:Desac_0637 or hpye:HPOKI154_02760 or hpyh:HPOKI828_03395 or ftq:RO31_1351 or ddl:Desdi_1809

2. 2-Keto-4-Hydroxyglutaric Aldolase, EC 4.1.3.16, 4.1.3.42
   4-Hydroxy-2-oxoglutarate ⇌ Pyruvate + Glyoxalate  (cytosol)
   Genes: hpye:HPOKI154_05470

3. Glycolate dehydrogenase (NAD), EC 1.1.1.26, 1.1.1.29, 1.1.99.14
   NAD + Glycolate ⇌ NADH + Glyoxalate + H+  (cytosol)
   Genes: hpye:HPOKI154_00560

4. Formyltetrahydrofolate Hydrolase, EC 3.5.1.10
   10-Formyltetrahydrofolate + H2O ⇌ Formate + H+ + Tetrahydrofolate  (cytosol)
   Genes: hpye:HPOKI154_07150

5. Nad+ Oxidoreductase, EC 1.17.1.9, 1.2.1.2
   NAD + Formate → NADH + CO2  (cytosol)
   Genes: ade:Adeh_3756

6. CAT, EC 1.11.1.21, 1.11.1.6
   2 H2O2 → 2 H2O + O2  (cytosol)
   Genes: hpyh:HPOKI828_02610 or hpyh:HPOKI828_04455